Path2Models BMID000000141660: Naphthalene degradation
Organism: Staphylococcus aureus (strain COL)
2 reactions and 5 genes.
The model assigns no subsystems; reactions are grouped by the KEGG pathway of their KEGG reaction, so a group may be only a fragment of its pathway. Arrows are two-way because the pipeline did not curate directions.

reaction | equation | compartment | EC | gene rule | PMID
1-hydroxymethylnaphthalene:NAD+ oxidoreductase | H(+) + NADH(2-) + 1-naphthaldehyde ⇌ (1-naphthyl)methanol + NAD(+) | intracellular | 1.1.1.1 | SACOL0135 or SACOL0660 or SACOL2177 or SACOL2178 or SACOL2367 | -
(2-naphthyl)methanol:NAD+ oxidoreductase | H(+) + NADH(2-) + 2-naphthaldehyde ⇌ (2-naphthyl)methanol + NAD(+) | intracellular | 1.1.1.1, 1.1.1.90 | SACOL0135 or SACOL0660 or SACOL2177 or SACOL2178 or SACOL2367 | -

Genes: SACOL0135, SACOL0660, SACOL2177, SACOL2178, SACOL2367